traumatin and (Z)-3-hexen-1-yl acetate biosynthesis in an organism or community that the file does not name
Subsystem of filtered-Reactions.tbl (DriesClose/Validation-PaRMMoSaHN), a genome-scale metabolic model of an organism or community that the file does not name. It holds 4 reactions and 2 genes.

- NADP + Ethanol <=> H+ + NADPH + Acetaldehyde in the cytosol. Ethanol:NADP+ oxidoreductase (EC 1.1.1.2), encoded by OCPOBL_02805.
- NADP + Glycerol <=> H+ + NADPH + D-Glyceraldehyde in the cytosol. Glycerol:NADP+ oxidoreductase (EC 1.1.1.21, 1.1.1.139), encoded by OCPOBL_02805 or OCPOBL_03470.
- NADP + Tryptophol <=> H+ + NADPH + Indoleacetaldehyde in the cytosol. indole-3-ethanol:NADP+ oxidoreductase (EC 1.1.1.2), encoded by OCPOBL_02805.
- NADP + 6-Hydroxyhexanoate <=> H+ + NADPH + 6-Oxohexanoate in the cytosol. 6-Hydroxyhexanoate:NADP+ oxidoreductase (EC 1.1.1.2), encoded by OCPOBL_02805.

Genes: OCPOBL_02805, OCPOBL_03470